Nitrogen cycle - Methanobacterium sp. BRmetb2
KEGG pathway mett01310
Organism: Methanobacterium sp. BRmetb2 (Prokaryotes > Archaea > Methanobacteriota > Methanobacterium)
Projected from a reference pathway through KEGG orthologs, so not all of it need apply to this organism.
Class: Pathway map

This map is essentially the same as map00910 Nitrogen metabolism, but an emphasis here is how chemical compounds are transformed as a biogeochemical cycle and how different microorganisms are involved in specific transformation processes represented by KEGG module M numbers. They include: nitrogen fixation of converting atmospheric nitrogen to ammonia by diazotrophs, such as Rhizobium and Klebsiella, nitrification or oxidation of ammonia to nitrite and nitrate by denitrifying bacteria, such as Nitrosospira, denitrification or reduction of nitrate ultimately to molecular nitrogen by denitrifying bacteria, such as Pseudomonas, dissimilatory nitrate reduction from nitrate to ammonia by many bacteria including Enterobacteria, and annamox or anaerobic ammonium oxidation for conversion of nitrite and ammonium ion directly to molecular nitrogen by certain Planctomycetota. In the nitrogen cycle, eukaryotes are involved only in the energy-consuming assimilatory nitrate reduction. More details of organism groups responsible for each transformation step can be viewed from Taxonomy mapping.

Reactions:
* Nitrogen => Ammonia. 16 ATP + Nitrogen + 8 Reduced ferredoxin + 8 H+ + 16 H2O <=> 16 Orthophosphate + 16 ADP + 8 Oxidized ferredoxin + 2 Ammonia + Hydrogen (R05185, EC 1.18.6.1). Catalysed by nitrogenase molybdenum-iron protein alpha chain: CIT01_06395; nitrogenase iron protein NifH: nifH (CIT01_06410); nitrogenase molybdenum-iron protein beta chain: CIT01_06390.

Modules complete in this genome:
* Nitrogen fixation, nitrogen => ammonia (M00175)
